One subsystem of KBase model GCF_000212675.2, a genome-scale metabolic model of Desulfocurvibacter africanus subsp. africanus str. Walvis Bay: 12 reactions and 6 genes.
The model file names no subsystems; reactions are grouped by the subsystem or pathway that their identifiers have in BiGG, VMH, KEGG or MetaCyc, so a group may be only a fragment of its pathway.

1. dimethyallyl diphosphate:NADP+ oxidoreductase, EC 1.17.1.2
   NADPH + H+ + 1-Hydroxy-2-methyl-2-butenyl 4-diphosphate -> H2O + NADP + DMAPP  (cytosol)
   Genes: DESAF_RS00910
   KEGG R07219

2. Dimethylallyl-diphosphate:isopentenyl-diphosphate, EC 2.5.1.1
   Isopentenyldiphosphate + DMAPP -> PPi + H+ + Geranyldiphosphate  (cytosol)
   Genes: DESAF_RS14855
   KEGG R01658

3. Geranyl-diphosphate:isopentenyl-diphosphate geranyltrans-transferase, EC 2.5.1.10
   Isopentenyldiphosphate + Geranyldiphosphate -> PPi + H+ + Farnesyldiphosphate  (cytosol)
   Genes: DESAF_RS14855
   KEGG R02003

4. Undecaprenyl diphosphate synthase, EC 2.5.1.31
   8 Isopentenyldiphosphate + Farnesyldiphosphate <-> 8 PPi + 8 H+ + Bactoprenyl diphosphate  (cytosol)
   Genes: DESAF_RS00870

5. (2E,6E)-farnesyl-diphosphate:isopentenyl-diphosphate farnesyltranstransferase (adding 3 isopentenyl units), EC 2.5.1.83
   3 Isopentenyldiphosphate + Farnesyldiphosphate -> 3 PPi + 3 H+ + all-trans-Hexaprenyl diphosphate  (cytosol)
   KEGG R09245

6. 1-Deoxy-D-xylulose-5-phosphate isomeroreductase, EC 1.1.1.267
   NADP + 2-C-methyl-D-erythritol4-phosphate <-> NADPH + H+ + 1-deoxy-D-xylulose5-phosphate  (cytosol)
   Genes: DESAF_RS13280
   KEGG R05688

7. 1-hydroxy-2-methyl-2-(E)-butenyl 4-diphosphate reductase (dmpp), EC 1.17.1.2
   NADH + H+ + 1-Hydroxy-2-methyl-2-butenyl 4-diphosphate -> H2O + NAD + DMAPP  (cytosol)
   Genes: DESAF_RS00910
   KEGG R08210

8. isopentenyl-diphosphate:NAD+ oxidoreductase, EC 1.17.1.2
   NADH + H+ + 1-Hydroxy-2-methyl-2-butenyl 4-diphosphate -> H2O + NAD + Isopentenyldiphosphate  (cytosol)
   Genes: DESAF_RS00910
   KEGG R08209

9. CTP: 2-C-Methyl-D-erythritol 4-phosphate cytidylyltransferase, EC 2.7.7.60
   CTP + 2-C-methyl-D-erythritol4-phosphate <-> PPi + 4--cytidine5-diphospho-2-C-methyl-D-erythritol  (cytosol)
   Genes: DESAF_RS12445
   KEGG R05633

10. ATP:4-(Cytidine 5'-diphospho)-2-C-methyl-D-erythritol 2-phosphotransferase, EC 2.7.1.148
   ATP + 4--cytidine5-diphospho-2-C-methyl-D-erythritol <-> ADP + H+ + 2-phospho-4--cytidine5-diphospho-2-C-methyl-D-erythritol  (cytosol)
   Genes: DESAF_RS19285
   KEGG R05634

11. 2-Phospho-4-(cytidine 5'-diphospho)-2-C-methyl-D-erythritol CMP-lyase (cyclizing), EC 4.6.1.12
   2-phospho-4--cytidine5-diphospho-2-C-methyl-D-erythritol <-> CMP + 2-C-methyl-D-erythritol2-4-cyclodiphosphate  (cytosol)
   Genes: DESAF_RS12445
   KEGG R05637

12. isopentenyl-diphosphate:NAD(P)+ oxidoreductase, EC 1.17.1.2
   NADPH + H+ + 1-Hydroxy-2-methyl-2-butenyl 4-diphosphate -> H2O + NADP + Isopentenyldiphosphate  (cytosol)
   Genes: DESAF_RS00910
   KEGG R05884

Subsystem: Terpenoid backbone biosynthesis